Cardiolipin Biosynthesis CL(18:2(9Z,12Z)/20:4(5Z,8Z,11Z,14Z)/18:4(6Z,9Z,12Z,15Z)/22:6(4Z,7Z,10Z,13Z,16Z,19Z)) (SMP0658220)

Organism: Rattus norvegicus
Category: Metabolite Pathway / Metabolic

Summary
Cardiolipin (CL) is an important component of the inner mitochondrial membrane where it constitutes about 20% of the total lipid composition. It is essential for the optimal function of numerous enzymes that are involved in mitochondrial energy metabolism (Wikipedia). Cardiolipin biosynthesis occurs mainly in the mitochondria, but there also exists an alternative synthesis route for CDP-diacylglycerol that takes place in the endoplasmic reticulum. This second route may supplement this pathway. All membrane-localized enzymes are coloured dark green in the image. First, dihydroxyacetone phosphate (or glycerone phosphate) from glycolysis is used by the cytosolic enzyme glycerol-3-phosphate dehydrogenase [NAD(+)] to synthesize sn-glycerol 3-phosphate. Second, the mitochondrial outer membrane enzyme glycerol-3-phosphate acyltransferase esterifies an acyl-group to the sn-1 position of sn-glycerol 3-phosphate to form 1-acyl-sn-glycerol 3-phosphate (lysophosphatidic acid or LPA). Third, the enzyme 1-acyl-sn-glycerol-3-phosphate acyltransferase converts LPA into phosphatidic acid (PA or 1,2-diacyl-sn-glycerol 3-phosphate) by esterifying an acyl-group to the sn-2 position of the glycerol backbone. PA is then transferred to the inner mitochondrial membrane to continue cardiolipin synthesis. Fourth, magnesium-dependent phosphatidate cytidylyltransferase catalyzes the conversion of PA into CDP-diacylglycerol. Fifth, CDP-diacylglycerol--glycerol-3-phosphate 3-phosphatidyltransferase synthesizes phosphatidylglycerophosphate (PGP). Sixth, phosphatidylglycerophosphatase and protein-tyrosine phosphatase dephosphorylates PGP to form phosphatidylglycerol (PG). Last, cardiolipin synthase catalyzes the synthesis of cardiolipin by transferring a phosphatidyl group from a second CDP-diacylglycerol to PG. It requires a divalent metal cation cofactor.

References
PMID 15057822, PMID 22673903, PMID 15489334, PMID 15632090